# De Novo Triacylglycerol Biosynthesis TG(20:3(5Z,8Z,11Z)/22:2(13Z,16Z)/20:5(5Z,8Z,11Z,14Z,17Z)) (PW157509)

Organism: Bos taurus
Category: Metabolic
Propagated by homology from PW024151

## Reactions among these elements
1. Dihydroxyacetone phosphate + NADH => Glycerol 3-phosphate + NAD; catalysed by Glycerol-3-phosphate dehydrogenase [NAD(+)], cytoplasmic (GPD1)
2. Meadoyl-CoA + Glycerol 3-phosphate => Coenzyme A + LysoPA(20:3(5Z,8Z,11Z)/0:0); catalysed by Glycerol-3-phosphate acyltransferase (GNPAT)
3. LysoPA(20:3(5Z,8Z,11Z)/0:0) + Docosadienoyl-CoA => Coenzyme A + PA(20:3(5Z,8Z,11Z)/22:2(13Z,16Z)); catalysed by 1-Acyl-sn-glycerol-3-phosphate acyltransferase (AGPAT1)
4. PA(20:3(5Z,8Z,11Z)/22:2(13Z,16Z)) + Water => DG(20:3(5Z,8Z,11Z)/22:2(13Z,16Z)/0:0) + Phosphate; catalysed by Phosphatidate phosphatase
5. DG(20:3(5Z,8Z,11Z)/22:2(13Z,16Z)/0:0) + Eicosapentaenoyl-CoA => TG(20:3(5Z,8Z,11Z)/22:2(13Z,16Z)/20:5(5Z,8Z,11Z,14Z,17Z)) + Coenzyme A; catalysed by Diacylglycerol O-acyltransferase

## Proteins
Glycerol-3-phosphate dehydrogenase [NAD(+)], cytoplasmic (GPD1, Q5EA88)

## Metabolites
Coenzyme A; DG(20:3(5Z,8Z,11Z)/22:2(13Z,16Z)/0:0); Dihydroxyacetone phosphate; Docosadienoyl-CoA; Eicosapentaenoyl-CoA; Glycerol 3-phosphate; Hydrogen Ion; LysoPA(20:3(5Z,8Z,11Z)/0:0); Meadoyl-CoA; NAD; NADH; PA(20:3(5Z,8Z,11Z)/22:2(13Z,16Z)); Phosphate; TG(20:3(5Z,8Z,11Z)/22:2(13Z,16Z)/20:5(5Z,8Z,11Z,14Z,17Z)); Water

## Description
A triglyceride (TG, triacylglycerol, TAG, or triacylglyceride) is an ester derived from glycerol and three fatty acids. Triglycerides are the main constituents of body fat in humans and other animals, as well as vegetable fat. They are also present in the blood to enable the bidirectional transference of adipose fat and blood glucose from the liver, and are a major component of human skin oils. (Wikipedia) De novo biosynthesis of triglycerides is also known as the phosphatidic acid pathway, and it is mainly associated with the liver and adipose tissue. All membrane-localized enzymes are coloured dark green in the image. First, dihydroxyacetone phosphate (or glycerone phosphate) from glycolysis is used by the cytosolic enzyme glycerol-3-phosphate dehydrogenase [NAD(+)] to synthesize sn-glycerol 3-phosphate. Second, the mitochondrial outer membrane enzyme glycerol-3-phosphate acyltransferase esterifies an acyl-group to the sn-1 position of sn-glycerol 3-phosphate to form 1-acyl-sn-glycerol 3-phosphate (lysophosphatidic acid or LPA). The next three steps are localized to the endoplasmic reticulum membrane. The enzyme 1-acyl-sn-glycerol-3-phosphate acyltransferase converts LPA into phosphatidic acid (1,2-diacyl-sn-glycerol 3-phosphate) by esterifying an acyl-group to the sn-2 position of the glycerol backbone. Next, magnesium-dependent phosphatidate phosphatase catalyzes the conversion of phosphatidic acid into diacylglycerol. Last, the enzyme diacylglycerol O-acyltransferase synthesizes triacylglycerol from diacylglycerol and a fatty acyl-CoA.